Cardiolipin Biosynthesis CL(22:5(4Z,7Z,10Z,13Z,16Z)/22:5(7Z,10Z,13Z,16Z,19Z)/22:5(4Z,7Z,10Z,13Z,16Z)/22:6(4Z,7Z,10Z,13Z,16Z,19Z)) (SMP0095467, PW096488)

Organism: Rattus norvegicus
Category: Metabolic

Reactions and transport
1. NADH + Dihydroxyacetone phosphate + Hydrogen Ion => NAD + Glycerol 3-phosphate; catalysed by Glycerol-3-phosphate dehydrogenase [NAD(+)], cytoplasmic (Gpd1l)
2. Osbondoyl-CoA + Glycerol 3-phosphate => Coenzyme A + LPA(22:5(4Z,7Z,10Z,13Z,16Z)/0:0); catalysed by Glycerol-3-phosphate acyltransferase 2, mitochondrial (Gpat2)
3. Clupanodonoyl-CoA + LPA(22:5(4Z,7Z,10Z,13Z,16Z)/0:0) => Coenzyme A + PA(22:5(4Z,7Z,10Z,13Z,16Z)/22:5(7Z,10Z,13Z,16Z,19Z)); catalysed by 1-acylglycerol-3-phosphate O-acyltransferase 1
4. Transport: PA(22:5(4Z,7Z,10Z,13Z,16Z)/22:5(7Z,10Z,13Z,16Z,19Z)) [Mitochondrial Outer Membrane] => PA(22:5(4Z,7Z,10Z,13Z,16Z)/22:5(7Z,10Z,13Z,16Z,19Z)) [Mitochondrial Inner Membrane]
5. Cytidine triphosphate + PA(22:5(4Z,7Z,10Z,13Z,16Z)/22:5(7Z,10Z,13Z,16Z,19Z)) => Pyrophosphate + CDP-DG(22:5(4Z,7Z,10Z,13Z,16Z)/22:5(7Z,10Z,13Z,16Z,19Z)); catalysed by Phosphatidate cytidylyltransferase (Cds2); EC 2.7.7.41
6. CDP-DG(22:5(4Z,7Z,10Z,13Z,16Z)/22:5(7Z,10Z,13Z,16Z,19Z)) + Glycerol 3-phosphate => Cytidine monophosphate + PGP(22:5(4Z,7Z,10Z,13Z,16Z)/22:5(7Z,10Z,13Z,16Z,19Z)); catalysed by CDP-diacylglycerol--glycerol-3-phosphate 3-phosphatidyltransferase (Pgs1); EC 2.7.8.5
7. Water + PGP(22:5(4Z,7Z,10Z,13Z,16Z)/22:5(7Z,10Z,13Z,16Z,19Z)) => Phosphate + PG(22:5(4Z,7Z,10Z,13Z,16Z)/22:5(7Z,10Z,13Z,16Z,19Z)); catalysed by Phosphatidylglycerophosphatase and protein-tyrosine phosphatase 1 (Ptpmt1)
8. CDP-DG(22:5(4Z,7Z,10Z,13Z,16Z)/22:6(4Z,7Z,10Z,13Z,16Z,19Z)) + PG(22:5(4Z,7Z,10Z,13Z,16Z)/22:5(7Z,10Z,13Z,16Z,19Z)) => Cytidine monophosphate + CL(22:5(4Z,7Z,10Z,13Z,16Z)/22:5(7Z,10Z,13Z,16Z,19Z)/22:5(4Z,7Z,10Z,13Z,16Z)/22:6(4Z,7Z,10Z,13Z,16Z,19Z)); catalysed by Cardiolipin synthase (CMP-forming) (Crls1)

Linked pathways
Glycolysis via Dihydroxyacetone phosphate

Proteins
Phosphatidate cytidylyltransferase (Cds2, G3V8W2); Phosphatidylglycerophosphatase and protein-tyrosine phosphatase 1 (Ptpmt1, G3V7B6); CDP-diacylglycerol--glycerol-3-phosphate 3-phosphatidyltransferase (Pgs1, D4A5W8); Cardiolipin synthase (CMP-forming) (Crls1, Q5U2V5); Glycerol-3-phosphate dehydrogenase [NAD(+)] (Gpd1l, D3ZAP9); Glycerol-3-phosphate acyltransferase 2, mitochondrial (Gpat2, D3ZI76); 1-acylglycerol-3-phosphate O-acyltransferase 1

Metabolites
CDP-DG(22:5(4Z,7Z,10Z,13Z,16Z)/22:5(7Z,10Z,13Z,16Z,19Z)); CDP-DG(22:5(4Z,7Z,10Z,13Z,16Z)/22:6(4Z,7Z,10Z,13Z,16Z,19Z)); CL(22:5(4Z,7Z,10Z,13Z,16Z)/22:5(7Z,10Z,13Z,16Z,19Z)/22:5(4Z,7Z,10Z,13Z,16Z)/22:6(4Z,7Z,10Z,13Z,16Z,19Z)); Clupanodonoyl-CoA; Coenzyme A; Cytidine monophosphate; Cytidine triphosphate; Dihydroxyacetone phosphate; Glycerol 3-phosphate; Hydrogen Ion; LPA(22:5(4Z,7Z,10Z,13Z,16Z)/0:0); NAD; NADH; Osbondoyl-CoA; PA(22:5(4Z,7Z,10Z,13Z,16Z)/22:5(7Z,10Z,13Z,16Z,19Z)); PG(22:5(4Z,7Z,10Z,13Z,16Z)/22:5(7Z,10Z,13Z,16Z,19Z)); PGP(22:5(4Z,7Z,10Z,13Z,16Z)/22:5(7Z,10Z,13Z,16Z,19Z)); Phosphate; Pyrophosphate; Water

Description
Cardiolipin (CL) is an important component of the inner mitochondrial membrane where it constitutes about 20% of the total lipid composition. It is essential for the optimal function of numerous enzymes that are involved in mitochondrial energy metabolism (Wikipedia). Cardiolipin biosynthesis occurs mainly in the mitochondria, but there also exists an alternative synthesis route for CDP-diacylglycerol that takes place in the endoplasmic reticulum. This second route may supplement this pathway. All membrane-localized enzymes are coloured dark green in the image. First, dihydroxyacetone phosphate (or glycerone phosphate) from glycolysis is used by the cytosolic enzyme glycerol-3-phosphate dehydrogenase [NAD(+)] to synthesize sn-glycerol 3-phosphate. Second, the mitochondrial outer membrane enzyme glycerol-3-phosphate acyltransferase esterifies an acyl-group to the sn-1 position of sn-glycerol 3-phosphate to form 1-acyl-sn-glycerol 3-phosphate (lysophosphatidic acid or LPA). Third, the enzyme 1-acyl-sn-glycerol-3-phosphate acyltransferase converts LPA into phosphatidic acid (PA or 1,2-diacyl-sn-glycerol 3-phosphate) by esterifying an acyl-group to the sn-2 position of the glycerol backbone. PA is then transferred to the inner mitochondrial membrane to continue cardiolipin synthesis. Fourth, magnesium-dependent phosphatidate cytidylyltransferase catalyzes the conversion of PA into CDP-diacylglycerol. Fifth, CDP-diacylglycerol--glycerol-3-phosphate 3-phosphatidyltransferase synthesizes phosphatidylglycerophosphate (PGP). Sixth, phosphatidylglycerophosphatase and protein-tyrosine phosphatase dephosphorylates PGP to form phosphatidylglycerol (PG). Last, cardiolipin synthase catalyzes the synthesis of cardiolipin by transferring a phosphatidyl group from a second CDP-diacylglycerol to PG. It requires a divalent metal cation cofactor.